Lysine degradation in an organism or community that the file does not name
Subsystem of MYb375 (Mvgnu/glyclact), a genome-scale metabolic model of an organism or community that the file does not name. It holds 5 reactions.
The model file names no subsystems; reactions are grouped by the subsystem or pathway that their identifiers have in BiGG, VMH, KEGG or MetaCyc, so a group may be only a fragment of its pathway.

- H2O + (S)-Methylmalonate semialdehyde + NAD+ ⇌ 2 H+ + Methylmalonate + NADH in the cytosol. ALDH_1, no gene assigned.
- (3S)-3,6-Diaminohexanoate → (3S,5S)-3,5-diaminohexanoate + H+ in the cytosol. DH36M, no gene assigned.
- (3S,5S)-3,5-diaminohexanoate + H2O + NAD+ → (S)-5-amino-3-oxohexanoate + NADH + Ammonium in the cytosol. DH35O, no gene assigned.
- (S)-5-amino-3-oxohexanoate + Acetyl-CoA + 3 H+ → L-3-aminobutyryl-CoA + Acetoacetate in the cytosol. A53C, no gene assigned.
- L-3-aminobutyryl-CoA + H+ → Crotonyl-CoA + Ammonium in the cytosol. AB3CL, no gene assigned.